428 (emmaatlls/git_repository_emma): Vitamins and Cofactor Biosynthesis
Organism: an organism or community that the file does not name
4 reactions and 2 genes.
The model file names no subsystems; reactions are grouped by the subsystem or pathway that their identifiers have in BiGG, VMH, KEGG or MetaCyc, so a group may be only a fragment of its pathway.

1. Adenosylcobinamide-phosphate synthase (ADCPS1), EC 6.3.1.10
   Adenosyl-cobyric acid + 1-Aminopropan-2-ol + ATP -> Adenosyl cobinamide + ADP + H+ + Phosphate  (cytosol)
   Genes: IHNGAE_02276

2. Hydroxymethylpyrimidine kinase (CTP) (HMPK2)
   4-Amino-5-hydroxymethyl-2-methylpyrimidine + CTP -> 4-Amino-2-methyl-5-phosphomethylpyrimidine + CDP + H+  (cytosol)
   Genes: IHNGAE_03475

3. Hydroxymethylpyrimidine kinase (UTP) (HMPK3)
   4-Amino-5-hydroxymethyl-2-methylpyrimidine + UTP -> 4-Amino-2-methyl-5-phosphomethylpyrimidine + H+ + UDP  (cytosol)
   Genes: IHNGAE_03475

4. Hydroxymethylpyrimidine kinase (GTP) (HMPK4)
   4-Amino-5-hydroxymethyl-2-methylpyrimidine + GTP -> 4-Amino-2-methyl-5-phosphomethylpyrimidine + GDP + H+  (cytosol)
   Genes: IHNGAE_03475

Genes: IHNGAE_02276, IHNGAE_03475